One subsystem of AGORA2 Lactobacillus johnsonii ATCC 33200, a genome-scale metabolic model of Lactobacillus johnsonii ATCC 33200, version 2.01: 5 reactions and 5 genes.
Reactions are grouped by the subsystem they have in other AGORA2 strains.

- Cytidine + H2O + H+ → Ammonium + Uridine in the cytoplasm. Cytidine Deaminase (EC 3.5.4.5), encoded by FC22_RS02375 or FC22_RS00735.
- phosphate + Uridine ⇌ alpha-D-Ribose 1-phosphate + uracil in the cytoplasm. Pyrimidine-Nucleoside Phosphorylase (Uracil) (EC 2.4.2.2, 2.4.2.3), encoded by FC22_RS00750.
- dCMP + H2O + H+ → dUMP + Ammonium in the cytoplasm. dCMP deaminase irreversible, encoded by FC22_RS03020.
- Deoxycytidine + H2O + H+ → Deoxyuridine + Ammonium in the cytoplasm. Deoxycytidine Deaminase (EC 3.5.4.5), encoded by FC22_RS00735 or FC22_RS02375.
- dUTP + H2O → dUMP + H+ + Diphosphate in the cytoplasm. DUTP Diphosphatase (EC 3.6.1.-, 3.6.1.23, 3.6.1.9), encoded by FC22_RS05310.

Genes: FC22_RS02375, FC22_RS00735, FC22_RS03020, FC22_RS05310, FC22_RS00750

Subsystem: Pyrimidine catabolism